One subsystem of Model Exported from COBRA Toolbox (hongzhonglu/yeast_GEM_multi_omics_analysis), a genome-scale metabolic model of Saccharomyces cerevisiae S288C: 18 reactions and 13 genes.

- D-erythrose 4-phosphate + H2O + phosphoenolpyruvate => 7-phospho-2-dehydro-3-deoxy-D-arabino-heptonic acid + phosphate in the cytoplasm. 2-deoxy-D-arabino-heptulosonate 7-phosphate synthetase, encoded by ARO3 or ARO4.
- D-erythrose 4-phosphate + H2O + phosphoenolpyruvate => 7-phospho-2-dehydro-3-deoxy-D-arabino-heptonic acid + phosphate in the cytoplasm. 3-deoxy-D-arabino-heptulosonate 7-phosphate synthetase, encoded by ARO4 or ARO3.
- 7-phospho-2-dehydro-3-deoxy-D-arabino-heptonic acid => 3-dehydroquinate + phosphate in the cytoplasm. 3-dehydroquinate synthase, encoded by ARO1.
- 3-dehydroquinate => 3-dehydroshikimate + H2O in the cytoplasm. 3-dehydroquinate dehydratase, encoded by ARO1.
- 3-dehydroshikimate + H+ + NADPH => NADP(+) + shikimate in the cytoplasm. shikimate dehydrogenase, encoded by ARO1.
- NADP(+) + prephenate => 3-(4-hydroxyphenyl)pyruvate + CO2 + NADPH in the cytoplasm. prephenate dehydrogenase (NADP), encoded by TYR1.
- ATP + shikimate => 3-phosphoshikimic acid + ADP + H+ in the cytoplasm. shikimate kinase, encoded by ARO1.
- 3-phosphoshikimic acid + phosphoenolpyruvate => 5-O-(1-carboxyvinyl)-3-phosphoshikimic acid + phosphate in the cytoplasm. 3-phosphoshikimate 1-carboxyvinyltransferase, encoded by ARO1.
- 5-O-(1-carboxyvinyl)-3-phosphoshikimic acid => chorismate + phosphate in the cytoplasm. chorismate synthase, encoded by ARO2.
- chorismate + L-glutamine => anthranilate + H+ + L-glutamate + pyruvate in the cytoplasm. anthranilate synthase, encoded by TRP2 and TRP3.
- anthranilate + PRPP => diphosphate + N-(5-phospho-beta-D-ribosyl)anthranilate in the cytoplasm. anthranilate phosphoribosyltransferase, encoded by TRP4.
- N-(5-phospho-beta-D-ribosyl)anthranilate => 1-(2-carboxyphenylamino)-1-deoxy-D-ribulose 5-phosphate in the cytoplasm. phosphoribosylanthranilate isomerase, encoded by TRP1.
- 1-(2-carboxyphenylamino)-1-deoxy-D-ribulose 5-phosphate + H+ => 1-C-(indol-3-yl)glycerol 3-phosphate + CO2 + H2O in the cytoplasm. indole-3-glycerol-phosphate synthase, encoded by TRP3.
- 1-C-(indol-3-yl)glycerol 3-phosphate + L-serine => glyceraldehyde 3-phosphate + H2O + L-tryptophan in the cytoplasm. tryptophan synthase (indoleglycerol phosphate), encoded by TRP5.
- 2-oxoglutarate + L-tryptophan => indole-3-pyruvate + L-glutamate in the cytoplasm. tryptophan transaminase, encoded by ARO8.
- 2-oxoglutarate + L-phenylalanine <=> keto-phenylpyruvate + L-glutamate in the cytoplasm. phenylalanine transaminase, encoded by ARO8. MetaNetX ID curated (PR #220)
- chorismate => prephenate in the cytoplasm. chorismate mutase, encoded by ARO7.
- H+ + prephenate => CO2 + H2O + keto-phenylpyruvate in the cytoplasm. prephenate dehydratase, encoded by PHA2. MetaNetX ID curated (PR #220)

Genes: ARO3, ARO4, ARO1, TRP4, TRP2, TRP3, ARO7, ARO2, ARO8, TRP1, PHA2, TYR1, TRP5

Subsystem: Phenylalanine, tyrosine and tryptophan biosynthesis